1430899.3 (emmamglass/ProbioticsAndWomensHealth): Vitamin B6 metabolism
Organism: Listeria fleischmannii 1991
8 reactions and 9 genes.
The model file names no subsystems; reactions are grouped by the subsystem or pathway that their identifiers have in BiGG, VMH, KEGG or MetaCyc, so a group may be only a fragment of its pathway.
The model names genes by KEGG entries, such as rhj:HZY79_12550. These are probably homologs, not this organism's own genes.

1. NAD-dependent threonine 4-phosphate dehydrogenase (rxn03951_c), EC 1.1.1.262
   4-(Phosphonooxy)-threonine + NAD <-> 2-Amino-3-oxo-4-phosphonooxybutyrate + NADH + H+  (cytosol)
   Genes: rhj:HZY79_12550

2. rxn05116 (rxn05116_c)
   H+ + 2-Amino-3-oxo-4-phosphonooxybutyrate -> 3-Amino-2-oxopropyl phosphate + CO2  (cytosol)
   Genes: rhj:HZY79_12550

3. 2.7.1.35 (Plastidal) (rxn38692_c), EC 2.7.1.-
   Pyridoxol + ATP <-> Pyridoxine phosphate + ADP + H+  (cytosol)
   Genes: lgz:NCTC10812_02092 or rsk:RSKD131_0231

4. 2.7.1.35 (Plastidal) (rxn38694_c)
   PM + ATP <-> Pyridoxamine phosphate + ADP + H+  (cytosol)
   Genes: lgz:NCTC10812_02092 or rsk:RSKD131_0231

5. O-Phospho-4-hydroxy-L-threonine phospho-lyase (adding water) (rxn03446_c), EC 4.2.3.1
   H2O + 4-(Phosphonooxy)-threonine -> 4-Hydroxy-L-threonine + Phosphate  (cytosol)
   Genes: ppac:PAP_09515 or liv:LIV_2456

6. PYRIDOXINE-4-DEHYDROGENASE-RXN (rxn38275_c), EC 1.1.1.65
   NADP + Pyridoxol <-> NADPH + H+ + Pyridoxal  (cytosol)
   Genes: chih:GWR21_15345 or bur:Bcep18194_B2855 or riv:Riv7116_4829

7. Rxnbwi-11.D (rxn38691_c), EC 2.7.1.35
   Pyridoxal + ATP <-> Pyridoxal phosphate + ADP + H+  (cytosol)
   Genes: lgz:NCTC10812_02092 or rsk:RSKD131_0231

8. O-Phospho-4-hydroxy-L-threonine:2-oxoglutarate aminotransferase (rxn03445_c), EC 2.6.1.52
   4-(Phosphonooxy)-threonine + 2-Oxoglutarate <-> 2-Oxo-3-hydroxy-4-phosphobutanoate + L-Glutamate  (cytosol)
   Genes: lsg:lse_2706